AGORA2 Streptococcus mutans NN2025: Alanine and aspartate metabolism
Organism: Streptococcus mutans NN2025
8 reactions and 9 genes.

reaction | equation | compartment | EC | gene rule | PMID
ALAR: Alanine Racemase | L-alanine <-> D-alanine | cytosol | 5.1.1.1 | 511691.3.303.peg | -
ALAALA: D-alanine--D-alanine ligase (EC 6.3.2.4) | 2 D-alanine + ATP -> ADP + D-Alanyl-D-alanine + proton + hydrogenphosphate | cytosol | 6.3.2.4 | - | -
NACASPAH: N-Acetyl-L-Aspartate Amidohydrolase | N-acetyl-L-aspartate(2-) + Water -> Acetate + L-aspartate | cytosol | 3.5.1.15 | SMUNN2025_RS01650 | -
ARGSS: Argininosuccinate Synthase | L-aspartate + ATP + L-citrulline -> AMP + N(omega)-(L-Arginino)succinate + proton + Diphosphate | cytosol | 6.3.4.5 | 511691.3.1619_23.peg | -
ARGSL: Argininosuccinate Lyase | N(omega)-(L-Arginino)succinate <-> L-arginine + Fumarate | cytosol | 4.3.2.1 | 511691.3.1618_26.peg or 511691.3.46_25.peg | -
ASNS1: Asparagine Synthase (Glutamine-Hydrolysing) | L-aspartate + ATP + L-glutamine + Water -> AMP + L-asparagine + L-glutamate + proton + Diphosphate | cytosol | 6.3.5.4 | - | -
r0127: L-Asparagine Amidohydrolase / Cyanoamino Acid Metabolism / Nitrogen Metabolism Ec:3.5.1.1 Ec:3.5.1.38 | L-asparagine + Water -> L-aspartate + Ammonium | cytosol | 3.5.1.38 | 511691.3.306_15.peg | -
ASPTA: Aspartate Transaminase | 2-Oxoglutarate + L-aspartate <-> L-glutamate + Oxaloacetate | cytosol | 2.6.1.1 | 511691.3.1192.peg or 511691.3.1348.peg or 511691.3.739.peg | -

Genes: 511691.3.303.peg, 511691.3.1618_26.peg, 511691.3.46_25.peg, 511691.3.1619_23.peg, 511691.3.1192.peg, 511691.3.1348.peg, 511691.3.739.peg, SMUNN2025_RS01650, 511691.3.306_15.peg